Metabolic pathways - Ectopseudomonas mendocina ymp (part 4 of 9)
KEGG pathway pmy01100
Organism: Ectopseudomonas mendocina ymp (Prokaryotes > Bacteria > other Gammaproteobacteria > Ectopseudomonas)
Genes are placed on KEGG's reference pathway by orthology. The organism may not use every step.

Glycine cleavage system (module M00621, complete in this genome)
2. [Protein]-S8-aminomethyldihydrolipoyllysine + Tetrahydrofolate <=> Dihydrolipoylprotein + 5,10-Methylenetetrahydrofolate + Ammonia (R04125, EC 2.1.2.10). Catalysed by glycine cleavage system T protein (aminomethyltransferase): Pmen_0331, Pmen_1343, Pmen_3456, Pmen_3460.
3. Dihydrolipoylprotein <=> Lipoylprotein. Dihydrolipoylprotein + NAD+ <=> Lipoylprotein + NADH + H+ (R03815, EC 1.8.1.4). Catalysed by dihydrolipoyl dehydrogenase: Pmen_1104, Pmen_2501.
4. From the substrate of step 2: Glycine + Tetrahydrofolate <=> Ammonia + 5,10-Methylenetetrahydrofolate. Glycine + Tetrahydrofolate + NAD+ <=> 5,10-Methylenetetrahydrofolate + Ammonia + CO2 + NADH + H+ (R01221, EC 1.4.1.27). Catalysed by glycine cleavage system P protein (glycine dehydrogenase): Pmen_1345; dihydrolipoyl dehydrogenase: Pmen_1104, Pmen_2501; glycine cleavage system T protein (aminomethyltransferase): Pmen_0331, Pmen_1343, Pmen_3456, Pmen_3460; glycine cleavage system H protein: Pmen_0332, Pmen_1346.

Leucine biosynthesis, 2-oxoisovalerate => 2-oxoisocaproate (module M00432, complete in this genome)
1. 3-Methyl-2-oxobutanoic acid + Acetyl-CoA <=> alpha-Isopropylmalate. alpha-Isopropylmalate + CoA <=> Acetyl-CoA + 3-Methyl-2-oxobutanoic acid + H2O (R01213, EC 2.3.3.13). Catalysed by 2-isopropylmalate synthase: Pmen_0989, Pmen_3492.
2. alpha-Isopropylmalate => (2R,3S)-3-Isopropylmalate. alpha-Isopropylmalate <=> 2-Isopropylmaleate + H2O (R03968, EC 4.2.1.33). Catalysed by 3-isopropylmalate/(R)-2-methylmalate dehydratase large subunit: Pmen_2723; 3-isopropylmalate/(R)-2-methylmalate dehydratase small subunit: Pmen_2722. Then: (2R,3S)-3-Isopropylmalate <=> 2-Isopropylmaleate + H2O (R04001, EC 4.2.1.33). Catalysed by 3-isopropylmalate/(R)-2-methylmalate dehydratase large subunit: Pmen_2723; 3-isopropylmalate/(R)-2-methylmalate dehydratase small subunit: Pmen_2722.
3. (2R,3S)-3-Isopropylmalate <=> 4-Methyl-2-oxopentanoate. (2R,3S)-3-Isopropylmalate + NAD+ <=> (2S)-2-Isopropyl-3-oxosuccinate + NADH + H+ (R04426, EC 1.1.1.85). Catalysed by 3-isopropylmalate dehydrogenase: Pmen_2721. Then: 4-Methyl-2-oxopentanoate + CO2 <=> (2S)-2-Isopropyl-3-oxosuccinate (R01652). Non-enzymatic.

Fatty acid biosynthesis, initiation (module M00082, complete in this genome)
1. Acetyl-CoA <=> Malonyl-CoA. ATP + Acetyl-CoA + HCO3- <=> ADP + Orthophosphate + Malonyl-CoA (R00742, EC 6.4.1.2). Catalysed by acetyl-CoA carboxylase, biotin carboxylase subunit: Pmen_0713; acetyl-CoA carboxylase carboxyl transferase subunit alpha: Pmen_3037; acetyl-CoA carboxylase carboxyl transferase subunit beta: Pmen_2715; acetyl-CoA carboxylase biotin carboxyl carrier protein: Pmen_0714.
2. Malonyl-CoA <=> Malonyl-[acyl-carrier protein]. Malonyl-CoA + Acyl-carrier protein <=> CoA + Malonyl-[acyl-carrier protein] (R01626, EC 2.3.1.39). Catalysed by [acyl-carrier-protein] S-malonyltransferase: Pmen_1627.
3. From the substrate of step 1: Acetyl-CoA <=> Acetyl-[acyl-carrier protein]. Reaction R01624. No gene is listed for this step.
4. Acetyl-[acyl-carrier protein] + Malonyl-[acyl-carrier protein] <=> Acetoacetyl-[acp]. Reaction R04355 (Pmen_2335, Pmen_2470, Pmen_1630), as in step 1 of module M00083.
  Alternative to steps 3-4: Acetyl-CoA + Malonyl-[acyl-carrier protein] <=> Acetoacetyl-[acp]. Acetyl-CoA + Malonyl-[acyl-carrier protein] <=> Acetoacetyl-[acp] + CoA + CO2 (R10707, EC 2.3.1.180). Catalysed by acetoacetyl-[acyl-carrier protein] synthase: Pmen_0395.

dTDP-L-Rha biosynthesis, Glc-1P => dTDP-L-Rha (module M00793, complete in this genome)
1. D-Glucose 1-phosphate <=> dTDP-glucose. dTTP + D-Glucose 1-phosphate <=> Diphosphate + dTDP-glucose (R02328, EC 2.7.7.24). Catalysed by glucose-1-phosphate thymidylyltransferase: Pmen_4290.
2. dTDP-glucose <=> dTDP-4-oxo-6-deoxy-D-glucose. dTDP-glucose <=> dTDP-4-oxo-6-deoxy-D-glucose + H2O (R06513, EC 4.2.1.46). Catalysed by dTDP-glucose 4,6-dehydratase: Pmen_4289.
3. dTDP-4-oxo-6-deoxy-D-glucose <=> dTDP-4-dehydro-beta-L-rhamnose (R06514, EC 5.1.3.13). Catalysed by dTDP-4-dehydrorhamnose 3,5-epimerase: Pmen_4291.
4. dTDP-4-dehydro-beta-L-rhamnose <=> dTDP-L-rhamnose. dTDP-L-rhamnose + NADP+ <=> dTDP-4-dehydro-beta-L-rhamnose + NADPH + H+ (R02777, EC 1.1.1.133). Catalysed by dTDP-4-dehydrorhamnose reductase: Pmen_1870, Pmen_3875, Pmen_4292.

Lipoic acid biosynthesis, plants and bacteria, octanoyl-ACP => dihydrolipoyl-E2/H (module M00881, complete in this genome)
1. Octanoyl-[acp] <=> [Lipoyl-carrier protein E2]-N6-octanoyl-L-lysine. Octanoyl-[acp] + Lipoyl-carrier protein E2 <=> [Lipoyl-carrier protein E2]-N6-octanoyl-L-lysine + Acyl-carrier protein (R12427, EC 2.3.1.181). Catalysed by lipoyl(octanoyl) transferase: Pmen_3792.
2. [Lipoyl-carrier protein E2]-N6-octanoyl-L-lysine <=> Enzyme N6-(dihydrolipoyl)lysine. [Lipoyl-carrier protein E2]-N6-octanoyl-L-lysine + [Fe-S] cluster scaffold protein carrying a [4Fe-4S]2+ cluster + 2 S-Adenosyl-L-methionine + 2 Reduced [2Fe-2S] ferredoxin + 8 H+ <=> Enzyme N6-(dihydrolipoyl)lysine + [Fe-S] cluster scaffold protein + 2 Hydrogen sulfide + 4 Fe2+ + 2 L-Methionine + 2 5'-Deoxyadenosine + 2 Oxidized [2Fe-2S] ferredoxin (R12423, EC 2.8.1.8). Catalysed by lipoyl synthase: Pmen_3791.
3. From the substrate of step 1: Octanoyl-[acp] <=> [Glycine cleavage system H]-N6-octanoyl-L-lysine. Octanoyl-[acp] + Glycine cleavage system H <=> [Glycine cleavage system H]-N6-octanoyl-L-lysine + Acyl-carrier protein (R12428, EC 2.3.1.181). Catalysed by lipoyl(octanoyl) transferase: Pmen_3792.
4. [Glycine cleavage system H]-N6-octanoyl-L-lysine <=> Dihydrolipoylprotein. [Glycine cleavage system H]-N6-octanoyl-L-lysine + [Fe-S] cluster scaffold protein carrying a [4Fe-4S]2+ cluster + 2 S-Adenosyl-L-methionine + 2 Reduced [2Fe-2S] ferredoxin + 8 H+ <=> Dihydrolipoylprotein + [Fe-S] cluster scaffold protein + 2 Hydrogen sulfide + 4 Fe2+ + 2 L-Methionine + 2 5'-Deoxyadenosine + 2 Oxidized [2Fe-2S] ferredoxin (R12424, EC 2.8.1.8). Catalysed by lipoyl synthase: Pmen_3791.

Guanine ribonucleotide degradation, GMP => Urate (module M00959, complete in this genome)
1. GMP <=> Guanosine. GMP + H2O <=> Guanosine + Orthophosphate (R01227, EC 3.1.3.5, 3.1.3.-). Catalysed by 5'-nucleotidase: Pmen_2548; 5'/3'-nucleotidase: Pmen_3024; 5'-nucleotidase / UDP-sugar diphosphatase: Pmen_1038; GMP/IMP 5'-nucleotidase: Pmen_0392.
2. Guanosine <=> Guanine. Guanosine + Orthophosphate <=> Guanine + alpha-D-Ribose 1-phosphate (R02147, EC 2.4.2.1). Catalysed by purine-nucleoside/S-methyl-5'-thioadenosine phosphorylase / adenosine deaminase: Pmen_0970; purine/pyrimidine-nucleoside phosphorylase: Pmen_2513.
3. Guanine <=> Xanthine. Guanine + H2O <=> Xanthine + Ammonia (R01676, EC 3.5.4.3). Catalysed by guanine deaminase: Pmen_2754.
4. Xanthine <=> Urate. Reaction R02103 (Pmen_2345, Pmen_2346, Pmen_2751, Pmen_2752, Pmen_2347), as in step 7 of module M00958.

UDP-MurNAc biosynthesis, anhMurNAc => UDP-MurNAc (module M00996, complete in this genome)
1. 1,6-Anhydro-N-acetyl-beta-muramate <=> N-Acetylmuramic acid 6-phosphate. ATP + 1,6-Anhydro-N-acetyl-beta-muramate + H2O <=> ADP + N-Acetylmuramic acid 6-phosphate (R12755, EC 2.7.1.170). Catalysed by anhydro-N-acetylmuramic acid kinase: Pmen_3929.
2. N-Acetylmuramic acid 6-phosphate <=> N-Acetylmuramate. N-Acetylmuramic acid 6-phosphate + H2O <=> N-Acetylmuramate + Orthophosphate (R11785, EC 3.1.3.105). Catalysed by N-acetyl-D-muramate 6-phosphate phosphatase: Pmen_1844.
3. N-Acetylmuramate <=> N-Acetylmuramic acid alpha-1-phosphate. N-Acetylmuramate + ATP <=> N-Acetylmuramic acid alpha-1-phosphate + ADP (R11024, EC 2.7.1.221). Catalysed by N-acetylmuramate 1-kinase: Pmen_4009.
4. N-Acetylmuramic acid alpha-1-phosphate <=> UDP-N-acetylmuramate. N-Acetylmuramic acid alpha-1-phosphate + UTP <=> UDP-N-acetylmuramate + Diphosphate (R11025, EC 2.7.7.99). Catalysed by N-acetyl-alpha-D-muramate 1-phosphate uridylyltransferase: Pmen_4008.

Serine biosynthesis, glycerate-3P => serine (module M00020, complete in this genome)
1. 3-Phospho-D-glycerate <=> 3-Phosphonooxypyruvate. 3-Phospho-D-glycerate + NAD+ <=> 3-Phosphonooxypyruvate + NADH + H+ (R01513, EC 1.1.1.95). Catalysed by D-3-phosphoglycerate dehydrogenase / 2-oxoglutarate reductase: Pmen_4232.
2. 3-Phosphonooxypyruvate <=> O-Phospho-L-serine. O-Phospho-L-serine + 2-Oxoglutarate <=> 3-Phosphonooxypyruvate + L-Glutamate (R04173, EC 2.6.1.52). Catalysed by phosphoserine aminotransferase: Pmen_1849.
3. O-Phospho-L-serine <=> L-Serine. O-Phospho-L-serine + H2O <=> L-Serine + Orthophosphate (R00582, EC 3.1.3.3). Catalysed by phosphoserine phosphatase: Pmen_0618; phosphoserine / homoserine phosphotransferase: Pmen_2544.

Phenylalanine biosynthesis, chorismate => phenylpyruvate => phenylalanine (module M00024, complete in this genome)
1. Chorismate <=> Prephenate (R01715, EC 5.4.99.5). Catalysed by chorismate mutase / prephenate dehydratase: Pmen_1850.
2. Prephenate <=> Phenylpyruvate. Prephenate <=> Phenylpyruvate + H2O + CO2 (R01373, EC 4.2.1.51). Catalysed by chorismate mutase / prephenate dehydratase: Pmen_1850.
3. Phenylpyruvate <=> L-Phenylalanine. L-Phenylalanine + 2-Oxoglutarate <=> Phenylpyruvate + L-Glutamate (R00694, EC 2.6.1.1, 2.6.1.57, 2.6.1.9). Catalysed by aspartate aminotransferase: Pmen_3114; histidinol-phosphate aminotransferase: Pmen_0885, Pmen_1851; aromatic-amino-acid transaminase: Pmen_2738.

Tyrosine biosynthesis, chorismate => arogenate => tyrosine (module M00040, complete in this genome)
1. Chorismate <=> Prephenate. Reaction R01715 (Pmen_1850), as in step 1 of module M00024.
2. Prephenate <=> L-Arogenate. Oxaloacetate + L-Arogenate <=> L-Aspartate + Prephenate (R01731, EC 2.6.1.57). Catalysed by aromatic-amino-acid transaminase: Pmen_2738.
3. L-Arogenate <=> L-Tyrosine. L-Arogenate + NAD+ <=> L-Tyrosine + CO2 + NADH + H+ (R00732, EC 1.3.1.43). Catalysed by cyclohexadieny/prephenate dehydrogenase / 3-phosphoshikimate 1-carboxyvinyltransferase: Pmen_1852.

Proline biosynthesis, glutamate => proline (module M00015, complete in this genome)
1. L-Glutamate <=> L-Glutamyl 5-phosphate. ATP + L-Glutamate <=> ADP + L-Glutamyl 5-phosphate (R00239, EC 2.7.2.11). Catalysed by glutamate 5-kinase: Pmen_3679.
2. L-Glutamyl 5-phosphate <=> L-Glutamate 5-semialdehyde. L-Glutamate 5-semialdehyde + Orthophosphate + NADP+ <=> L-Glutamyl 5-phosphate + NADPH + H+ (R03313, EC 1.2.1.41). Catalysed by glutamate-5-semialdehyde dehydrogenase: Pmen_3802.
3. L-Glutamate 5-semialdehyde <=> (S)-1-Pyrroline-5-carboxylate. L-Glutamate 5-semialdehyde <=> (S)-1-Pyrroline-5-carboxylate + H2O (R03314). Non-enzymatic.
4. (S)-1-Pyrroline-5-carboxylate <=> L-Proline. L-Proline + NADP+ <=> (S)-1-Pyrroline-5-carboxylate + NADPH + H+ (R01251, EC 1.5.1.2). Catalysed by pyrroline-5-carboxylate reductase: Pmen_4151.

UDP-Glc biosynthesis, Glc => UDP-Glc (module M00549, complete in this genome)
1. alpha-D-Glucose <=> alpha-D-Glucose 6-phosphate. ATP + alpha-D-Glucose <=> ADP + alpha-D-Glucose 6-phosphate (R01786, EC 2.7.1.2). Catalysed by glucokinase: Pmen_1147.
2. alpha-D-Glucose 6-phosphate <=> D-Glucose 1-phosphate. D-Glucose 1-phosphate <=> alpha-D-Glucose 6-phosphate (R00959, EC 5.4.2.2). Catalysed by phosphomannomutase / phosphoglucomutase: Pmen_4379.
3. D-Glucose 1-phosphate <=> UDP-glucose. UTP + D-Glucose 1-phosphate <=> Diphosphate + UDP-glucose (R00289, EC 2.7.7.9). Catalysed by UTP--glucose-1-phosphate uridylyltransferase: Pmen_2307, Pmen_2353.

Betaine biosynthesis, choline => betaine (module M00555, complete in this genome)
1. Choline <=> Betaine aldehyde. Choline + Acceptor <=> Betaine aldehyde + Reduced acceptor (R01025, EC 1.1.99.1). Catalysed by choline dehydrogenase: Pmen_0481.
2. Betaine aldehyde <=> Betaine. Betaine aldehyde + NAD+ + H2O <=> Betaine + NADH + 2 H+ (R02565, EC 1.2.1.8). Catalysed by betaine-aldehyde dehydrogenase: Pmen_0482. Alternatively: Betaine aldehyde + NADP+ + H2O <=> Betaine + NADPH + 2 H+ (R02566, EC 1.2.1.8). Catalysed by betaine-aldehyde dehydrogenase: Pmen_0482.

Assimilatory nitrate reduction, nitrate => ammonia (module M00531, complete in this genome)
1. Nitrate <=> Nitrite. Nitrite + Acceptor + H2O <=> Nitrate + Reduced acceptor (R00798, EC 1.7.99.-). Catalysed by assimilatory nitrate reductase catalytic subunit: Pmen_2094; nitrate reductase (cytochrome): Pmen_2981; nitrate reductase (cytochrome), electron transfer subunit: Pmen_2982.
2. Nitrite <=> Ammonia. Ammonia + 3 NAD+ + 2 H2O <=> Nitrite + 3 NADH + 3 H+ (R00787, EC 1.7.1.4). Catalysed by nitrite reductase [NAD(P)H] small subunit: Pmen_2095; nitrite reductase [NAD(P)H] large subunit: Pmen_2096. Alternatively: Ammonia + 3 NADP+ + 2 H2O <=> Nitrite + 3 NADPH + 3 H+ (R00789, EC 1.7.1.4). Catalysed by nitrite reductase [NAD(P)H] small subunit: Pmen_2095; nitrite reductase [NAD(P)H] large subunit: Pmen_2096.

Phosphatidylethanolamine (PE) biosynthesis, PA => PS => PE (module M00093, complete in this genome)
1. Phosphatidate <=> CDP-diacylglycerol. CTP + Phosphatidate <=> Diphosphate + CDP-diacylglycerol (R01799, EC 2.7.7.41). Catalysed by phosphatidate cytidylyltransferase: Pmen_0005, Pmen_3048.
2. CDP-diacylglycerol <=> Phosphatidylserine. CDP-diacylglycerol + L-Serine <=> CMP + Phosphatidylserine (R01800, EC 2.7.8.8). Catalysed by CDP-diacylglycerol---serine O-phosphatidyltransferase: Pmen_1010.
3. Phosphatidylserine <=> Phosphatidylethanolamine. Phosphatidylserine <=> Phosphatidylethanolamine + CO2 (R02055, EC 4.1.1.65). Catalysed by phosphatidylserine decarboxylase: Pmen_0621.

Arginine biosynthesis, ornithine => arginine (module M00844, complete in this genome)
1. Carbamoyl phosphate + L-Ornithine <=> L-Citrulline. Carbamoyl phosphate + L-Ornithine <=> Orthophosphate + L-Citrulline (R01398, EC 2.1.3.3). Catalysed by ornithine carbamoyltransferase: Pmen_1107, Pmen_3342.
2. L-Citrulline + L-Aspartate <=> N-(L-Arginino)succinate. ATP + L-Citrulline + L-Aspartate <=> AMP + Diphosphate + N-(L-Arginino)succinate (R01954, EC 6.3.4.5). Catalysed by argininosuccinate synthase: Pmen_1394.
3. N-(L-Arginino)succinate <=> L-Arginine + Fumarate. N-(L-Arginino)succinate <=> Fumarate + L-Arginine (R01086, EC 4.3.2.1). Catalysed by argininosuccinate lyase: Pmen_0277.

D-Arginine racemization, D-arginine => L-arginine (module M00947, complete in this genome)
1. D-Arginine <=> 5-Guanidino-2-oxopentanoate. D-Arginine + Acceptor + H2O <=> 5-Guanidino-2-oxopentanoate + Ammonia + Reduced acceptor (R11018, EC 1.4.99.6). Catalysed by D-arginine dehydrogenase: Pmen_3567.
2. 5-Guanidino-2-oxopentanoate <=> L-Arginine. 5-Guanidino-2-oxopentanoate + NADH + H+ + Ammonia <=> L-Arginine + NAD+ + H2O (R11031, EC 1.4.1.25). Catalysed by L-arginine dehydrogenase: Pmen_3566. Alternatively: 5-Guanidino-2-oxopentanoate + NADPH + H+ + Ammonia <=> L-Arginine + NADP+ + H2O (R11032, EC 1.4.1.25). Catalysed by L-arginine dehydrogenase: Pmen_3566.

UDP-QuiNAc biosynthesis, UDP-GlcNAc => UDP-QuiNAc (module M01009, complete in this genome)
1. UDP-N-acetyl-alpha-D-glucosamine <=> UDP-2-acetamido-4-dehydro-2,6-dideoxyglucose. UDP-N-acetyl-alpha-D-glucosamine <=> UDP-2-acetamido-4-dehydro-2,6-dideoxyglucose + H2O (R10266, EC 4.2.1.135). Catalysed by UDP-N-acetylglucosamine 4,6-dehydratase: Pmen_1878.
2. UDP-2-acetamido-4-dehydro-2,6-dideoxyglucose <=> UDP-2-acetamido-2,6-dideoxy-alpha-D-glucose. UDP-2-acetamido-4-dehydro-2,6-dideoxyglucose + NADPH + H+ <=> UDP-2-acetamido-2,6-dideoxy-alpha-D-glucose + NADP+ (R12556, EC 1.1.1.426). Catalysed by UDP-N-acetyl-alpha-D-quinovosamine dehydrogenase: Pmen_1874. Alternatively: UDP-2-acetamido-4-dehydro-2,6-dideoxyglucose + NADH + H+ <=> UDP-2-acetamido-2,6-dideoxy-alpha-D-glucose + NAD+ (R12760, EC 1.1.1.426). Catalysed by UDP-N-acetyl-alpha-D-quinovosamine dehydrogenase: Pmen_1874.

GDP-Man biosynthesis, Fru-6P => GDP-Man (module M01000, complete in this genome)
1. D-Fructose 6-phosphate <=> D-Mannose 6-phosphate. D-Mannose 6-phosphate <=> D-Fructose 6-phosphate (R00772, EC 5.3.1.8). Catalysed by mannose-1-phosphate guanylyltransferase / mannose-6-phosphate isomerase: Pmen_1020, Pmen_1677, Pmen_4287.
2. D-Mannose 6-phosphate <=> D-Mannose 1-phosphate (R01818, EC 5.4.2.8). Catalysed by phosphomannomutase / phosphoglucomutase: Pmen_4379.
3. D-Mannose 1-phosphate <=> GDP-mannose. GTP + D-Mannose 1-phosphate <=> Diphosphate + GDP-mannose (R00885, EC 2.7.7.13). Catalysed by mannose-1-phosphate guanylyltransferase / mannose-6-phosphate isomerase: Pmen_1020, Pmen_1677, Pmen_4287.

Cysteine biosynthesis, serine => cysteine (module M00021, complete in this genome)
1. L-Serine <=> O-Acetyl-L-serine. L-Serine + Acetyl-CoA <=> O-Acetyl-L-serine + CoA (R00586, EC 2.3.1.30). Catalysed by serine O-acetyltransferase: Pmen_3513.
2. O-Acetyl-L-serine + Hydrogen sulfide <=> L-Cysteine. O-Acetyl-L-serine + Hydrogen sulfide <=> L-Cysteine + Acetate (R00897, EC 2.5.1.47). Catalysed by cysteine synthase: Pmen_1790.

Glutathione biosynthesis, glutamate => glutathione (module M00118, complete in this genome)
1. L-Glutamate <=> gamma-L-Glutamyl-L-cysteine. ATP + L-Glutamate + L-Cysteine <=> ADP + Orthophosphate + gamma-L-Glutamyl-L-cysteine (R00894, EC 6.3.2.2). Catalysed by glutamate---cysteine ligase: Pmen_0356; glutamate---cysteine ligase / carboxylate-amine ligase: Pmen_2301.
2. gamma-L-Glutamyl-L-cysteine <=> Glutathione. ATP + gamma-L-Glutamyl-L-cysteine + Glycine <=> ADP + Orthophosphate + Glutathione (R00497, EC 6.3.2.3). Catalysed by glutathione synthase: Pmen_0402.

Phosphate acetyltransferase-acetate kinase pathway, acetyl-CoA => acetate (module M00579, complete in this genome)
1. Acetyl-CoA <=> Acetyl phosphate. Acetyl-CoA + Orthophosphate <=> CoA + Acetyl phosphate (R00230, EC 2.3.1.8). Catalysed by phosphate acetyltransferase: Pmen_3645.
2. Acetyl phosphate <=> Acetate. ATP + Acetate <=> ADP + Acetyl phosphate (R00315, EC 2.7.2.1). Catalysed by acetate kinase: Pmen_3644.

Glycogen degradation, glycogen => glucose-6P (module M00855, complete in this genome)
1. Starch <=> D-Glucose 1-phosphate. Starch + Orthophosphate <=> Amylose + D-Glucose 1-phosphate (R02111, EC 2.4.1.1). Catalysed by glycogen phosphorylase: Pmen_2288; 4-alpha-glucanotransferase: Pmen_2279; pullulanase: Pmen_4105.
2. D-Glucose 1-phosphate <=> D-Glucose 6-phosphate (R08639, EC 5.4.2.2). Catalysed by phosphomannomutase / phosphoglucomutase: Pmen_4379.

Proline degradation, proline => glutamate (module M00970, complete in this genome)
1. L-Proline <=> (S)-1-Pyrroline-5-carboxylate. L-Proline + Quinone <=> (S)-1-Pyrroline-5-carboxylate + Hydroquinone (R01253, EC 1.5.5.2). Catalysed by RHH-type transcriptional regulator, proline utilization regulon repressor / proline dehydrogenase / delta 1-pyrroline-5-carboxylate dehydrogenase: Pmen_1110.
2. (S)-1-Pyrroline-5-carboxylate <=> L-Glutamate 5-semialdehyde. L-Glutamate 5-semialdehyde <=> (S)-1-Pyrroline-5-carboxylate + H2O (R03314). Non-enzymatic.
3. L-Glutamate 5-semialdehyde <=> L-Glutamate. L-Glutamate 5-semialdehyde + NADP+ + H2O <=> L-Glutamate + NADPH + H+ (R13148, EC 1.2.1.88). Catalysed by RHH-type transcriptional regulator, proline utilization regulon repressor / proline dehydrogenase / delta 1-pyrroline-5-carboxylate dehydrogenase: Pmen_1110.

UDP-Galf biosynthesis, UDP-Glc => UDP-Galf (module M01004, complete in this genome)
1. UDP-glucose <=> UDP-alpha-D-galactose (R00291, EC 5.1.3.2). Catalysed by UDP-glucose 4-epimerase: Pmen_0076, Pmen_2339, Pmen_3874.
2. UDP-alpha-D-galactose <=> UDP-alpha-D-galactofuranose (R00505, EC 5.4.99.9). Catalysed by UDP-galactopyranose mutase: Pmen_2341.

Tetrahydrofolate biosynthesis, GTP => THF (module M00126, partly present)
1. GTP <=> Formamidopyrimidine nucleoside triphosphate. Reaction R00428 (Pmen_2744, Pmen_3289, Pmen_4538), as in step 1 of module M00988.
2. Formamidopyrimidine nucleoside triphosphate <=> 2,5-Diaminopyrimidine nucleoside triphosphate. Reaction R05046 (Pmen_2744, Pmen_3289, Pmen_4538), as in step 2 of module M00988.
3. 2,5-Diaminopyrimidine nucleoside triphosphate <=> 2,5-Diamino-6-(5'-triphosphoryl-3',4'-trihydroxy-2'-oxopentyl)-amino-4-oxopyrimidine. Reaction R05048 (Pmen_2744, Pmen_3289, Pmen_4538), as in step 3 of module M00988.
4. 2,5-Diamino-6-(5'-triphosphoryl-3',4'-trihydroxy-2'-oxopentyl)-amino-4-oxopyrimidine <=> 7,8-Dihydroneopterin 3'-triphosphate. Reaction R04639 (Pmen_2744, Pmen_3289, Pmen_4538), as in step 4 of module M00988.
5. 7,8-Dihydroneopterin 3'-triphosphate <=> Dihydroneopterin phosphate. Reaction R04638. No gene is listed for this step.
6. Dihydroneopterin phosphate <=> 7,8-Dihydroneopterin. Reaction R04621. No gene is listed for this step.
7. 7,8-Dihydroneopterin <=> 6-(Hydroxymethyl)-7,8-dihydropterin. 7,8-Dihydroneopterin <=> Glycolaldehyde + 6-(Hydroxymethyl)-7,8-dihydropterin (R03504, EC 4.1.2.25). Catalysed by 7,8-dihydroneopterin aldolase/epimerase/oxygenase: Pmen_4023.
8. 6-(Hydroxymethyl)-7,8-dihydropterin <=> 6-Hydroxymethyl-7,8-dihydropterin diphosphate. ATP + 6-(Hydroxymethyl)-7,8-dihydropterin <=> AMP + 6-Hydroxymethyl-7,8-dihydropterin diphosphate (R03503, EC 2.7.6.3). Catalysed by 2-amino-4-hydroxy-6-hydroxymethyldihydropteridine diphosphokinase: Pmen_3591, Pmen_4022.
9. From the product of step 7: 6-(Hydroxymethyl)-7,8-dihydropterin <=> Dihydropteroate. 6-(Hydroxymethyl)-7,8-dihydropterin + 4-Aminobenzoate <=> Dihydropteroate + H2O (R03066, EC 2.5.1.15). Catalysed by dihydropteroate synthase: Pmen_3614.
10. From the product of step 8: 6-Hydroxymethyl-7,8-dihydropterin diphosphate <=> Dihydropteroate. 6-Hydroxymethyl-7,8-dihydropterin diphosphate + 4-Aminobenzoate <=> Diphosphate + Dihydropteroate (R03067, EC 2.5.1.15). Catalysed by dihydropteroate synthase: Pmen_3614.
11. Dihydropteroate <=> Dihydrofolate. ATP + Dihydropteroate + L-Glutamate <=> ADP + Orthophosphate + Dihydrofolate (R02237, EC 6.3.2.12, 6.3.2.17). Catalysed by dihydrofolate synthase / folylpolyglutamate synthase: Pmen_2714.
12. Dihydrofolate <=> Tetrahydrofolate. Tetrahydrofolate + NAD+ <=> Dihydrofolate + NADH + H+ (R00936, EC 1.5.1.3). Catalysed by dihydrofolate reductase: Pmen_4209; dihydromonapterin reductase / dihydrofolate reductase: Pmen_3288. Alternatively: Tetrahydrofolate + NADP+ <=> Dihydrofolate + NADPH + H+ (R00939, EC 1.5.1.3). Catalysed by dihydrofolate reductase: Pmen_4209; dihydromonapterin reductase / dihydrofolate reductase: Pmen_3288.

Cobalamin biosynthesis, aerobic, uroporphyrinogen III => precorrin 2 => cobyrinate a,c-diamide (module M00925, partly present)
1. Uroporphyrinogen III <=> Precorrin 2. Reaction R03194 (Pmen_2383, Pmen_2093, Pmen_0282), as in step 6 of module M00846.
2. Precorrin 2 <=> Precorrin 3A. S-Adenosyl-L-methionine + Precorrin 2 <=> S-Adenosyl-L-homocysteine + Precorrin 3A + H+ (R03948, EC 2.1.1.130). Catalysed by precorrin-2/cobalt-factor-2 C20-methyltransferase: Pmen_4573.
3. Precorrin 3A <=> Precorrin 3B. Precorrin 3A + Oxygen + NADH + H+ <=> Precorrin 3B + NAD+ + H2O (R05217, EC 1.14.13.83). Catalysed by precorrin-3B synthase: Pmen_4571.
4. Precorrin 3B <=> Precorrin 4. S-Adenosyl-L-methionine + Precorrin 3B <=> S-Adenosyl-L-homocysteine + Precorrin 4 (R05180, EC 2.1.1.131). Catalysed by cobalt-precorrin 5A hydrolase / cobalt-factor III methyltransferase / precorrin-3B C17-methyltransferase: Pmen_4574.
5. Precorrin 4 <=> Precorrin 5. S-Adenosyl-L-methionine + Precorrin 4 <=> S-Adenosyl-L-homocysteine + Precorrin 5 (R05181, EC 2.1.1.133). Catalysed by precorrin-4/cobalt-precorrin-4 C11-methyltransferase: Pmen_4589.
6. Precorrin 5 <=> Precorrin 6X. Precorrin 6X + Acetate + S-Adenosyl-L-homocysteine <=> Precorrin 5 + S-Adenosyl-L-methionine + H2O (R05219, EC 2.1.1.152). Catalysed by precorrin-6A synthase: Pmen_4583.
7. Precorrin 6X <=> Precorrin 6Y. Precorrin 6Y + NADP+ <=> Precorrin 6X + NADPH + H+ (R05150, EC 1.3.1.54). Catalysed by precorrin-6A/cobalt-precorrin-6A reductase: Pmen_4569.
8. Precorrin 6Y <=> Precorrin 8X. 2 S-Adenosyl-L-methionine + Precorrin 6Y <=> 2 S-Adenosyl-L-homocysteine + Precorrin 8X + CO2 (R05149, EC 2.1.1.132). Catalysed by precorrin-6B C5,15-methyltransferase / cobalt-precorrin-6B C5,C15-methyltransferase: Pmen_4570.
9. Precorrin 8X <=> Hydrogenobyrinate (R05177, EC 5.4.99.61). Catalysed by precorrin-8X/cobalt-precorrin-8 methylmutase: Pmen_4572.
10. Hydrogenobyrinate <=> Hydrogenobyrinate a,c diamide. Hydrogenobyrinate + 2 L-Glutamine + 2 ATP + 2 H2O <=> Hydrogenobyrinate a,c diamide + 2 Orthophosphate + 2 L-Glutamate + 2 ADP (R05224, EC 6.3.5.9). Catalysed by cobyrinic acid a,c-diamide synthase: Pmen_1751.
11. Hydrogenobyrinate a,c diamide <=> Cob(II)yrinate a,c diamide. Hydrogenobyrinate a,c diamide + Cobalt ion + ATP + H2O <=> Cob(II)yrinate a,c diamide + Orthophosphate + ADP + H+ (R05227, EC 6.6.1.2). Catalysed by cobaltochelatase CobN: Pmen_4586.

Cobalamin biosynthesis, anaerobic, uroporphyrinogen III => sirohydrochlorin => cobyrinate a,c-diamide (module M00924, partly present)
1. Uroporphyrinogen III <=> Precorrin 2. Reaction R03194 (Pmen_2383, Pmen_2093, Pmen_0282), as in step 6 of module M00846.
2. Precorrin 2 <=> Sirohydrochlorin. Reaction R03947 (Pmen_2383), as in step 7 of module M00846.
3. Sirohydrochlorin <=> Cobalt-sirohydrochlorin. Reaction R05807. No gene is listed for this step.
4. Cobalt-sirohydrochlorin <=> Cobalt-factor III. Cobalt-sirohydrochlorin + S-Adenosyl-L-methionine <=> Cobalt-factor III + S-Adenosyl-L-homocysteine (R05808, EC 2.1.1.151). Catalysed by precorrin-2/cobalt-factor-2 C20-methyltransferase: Pmen_4573.
5. Cobalt-factor III <=> Cobalt-precorrin 4. S-Adenosyl-L-methionine + Cobalt-factor III + Reduced acceptor <=> S-Adenosyl-L-homocysteine + Cobalt-precorrin 4 + Acceptor (R11580, EC 2.1.1.272). Catalysed by cobalt-precorrin 5A hydrolase / cobalt-factor III methyltransferase / precorrin-3B C17-methyltransferase: Pmen_4574.
6. Cobalt-precorrin 4 <=> Cobalt-precorrin 5A. Cobalt-precorrin 4 + S-Adenosyl-L-methionine <=> Cobalt-precorrin 5A + S-Adenosyl-L-homocysteine (R05810, EC 2.1.1.271). Catalysed by precorrin-4/cobalt-precorrin-4 C11-methyltransferase: Pmen_4589.
7. Cobalt-precorrin 5A <=> Cobalt-precorrin 5B. Cobalt-precorrin 5A + H2O <=> Cobalt-precorrin 5B + Acetaldehyde (R07772, EC 3.7.1.12). Catalysed by cobalt-precorrin 5A hydrolase: Pmen_4588; cobalt-precorrin 5A hydrolase / cobalt-factor III methyltransferase / precorrin-3B C17-methyltransferase: Pmen_4574.
8. Cobalt-precorrin 5B <=> Cobalt-precorrin 6. Reaction R07773. No gene is listed for this step.
9. Cobalt-precorrin 6 <=> Cobalt-dihydro-precorrin 6. Cobalt-precorrin 6 + NADH + H+ <=> Cobalt-dihydro-precorrin 6 + NAD+ (R05812, EC 1.3.1.106). Catalysed by precorrin-6A/cobalt-precorrin-6A reductase: Pmen_4569.
10. Cobalt-dihydro-precorrin 6 <=> Cobalt-precorrin 7. Cobalt-dihydro-precorrin 6 + S-Adenosyl-L-methionine <=> Cobalt-precorrin 7 + S-Adenosyl-L-homocysteine + CO2 (R07774, EC 2.1.1.196). Catalysed by precorrin-6B C5,15-methyltransferase / cobalt-precorrin-6B C5,C15-methyltransferase: Pmen_4570.
11. Cobalt-precorrin 7 <=> Cobalt-precorrin 8. Cobalt-precorrin 7 + S-Adenosyl-L-methionine <=> Cobalt-precorrin 8 + S-Adenosyl-L-homocysteine (R07775, EC 2.1.1.289). Catalysed by precorrin-6B C5,15-methyltransferase / cobalt-precorrin-6B C5,C15-methyltransferase: Pmen_4570.
12. Cobalt-precorrin 8 <=> Cobyrinate (R05814, EC 5.4.99.60). Catalysed by precorrin-8X/cobalt-precorrin-8 methylmutase: Pmen_4572.
13. Cobyrinate <=> Cob(II)yrinate a,c diamide. Cobyrinate + 2 L-Glutamine + 2 ATP + 2 H2O <=> Cob(II)yrinate a,c diamide + 2 L-Glutamate + 2 ADP + 2 Orthophosphate (R05815, EC 6.3.5.11). Catalysed by cobyrinic acid a,c-diamide synthase: Pmen_1751.

Pentose phosphate pathway (Pentose phosphate cycle) (module M00004, partly present)
1. beta-D-Glucose 6-phosphate <=> D-Glucono-1,5-lactone 6-phosphate. Reaction R02736 (Pmen_3143, Pmen_4486), as in step 1 of module M00008. Alternatively: beta-D-Glucose 6-phosphate + NAD+ <=> D-Glucono-1,5-lactone 6-phosphate + NADH + H+ (R10907, EC 1.1.1.363). Catalysed by glucose-6-phosphate 1-dehydrogenase: Pmen_3143, Pmen_4486.
2. D-Glucono-1,5-lactone 6-phosphate <=> 6-Phospho-D-gluconate. Reaction R02035 (Pmen_3142), as in step 2 of module M00008.
3. 6-Phospho-D-gluconate <=> D-Ribulose 5-phosphate. Reaction R01528 or R10221. No gene is listed for this step.
4. D-Ribulose 5-phosphate <=> D-Xylulose 5-phosphate. Reaction R01529 (Pmen_3999), as in step 4 of module M00007.
5. From the product of step 3: D-Ribulose 5-phosphate <=> D-Ribose 5-phosphate. Reaction R01056 (Pmen_4223), as in step 5 of module M00007.
6. D-Ribose 5-phosphate + D-Xylulose 5-phosphate <=> Sedoheptulose 7-phosphate + D-Glyceraldehyde 3-phosphate. Reaction R01641 (Pmen_0458), as in step 3 of module M00007.
7. Sedoheptulose 7-phosphate + D-Glyceraldehyde 3-phosphate <=> D-Erythrose 4-phosphate + D-Fructose 6-phosphate. Reaction R08575 (Pmen_1931), as in step 2 of module M00007.
8. D-Erythrose 4-phosphate + D-Xylulose 5-phosphate <=> D-Fructose 6-phosphate + D-Glyceraldehyde 3-phosphate. Reaction R01067 (Pmen_0458), as in step 1 of module M00007.
9. D-Fructose 6-phosphate <=> alpha-D-Glucose 6-phosphate. alpha-D-Glucose 6-phosphate <=> D-Fructose 6-phosphate (R13199, EC 5.3.1.9). Catalysed by glucose-6-phosphate isomerase: Pmen_3594.
10. alpha-D-Glucose 6-phosphate <=> beta-D-Glucose 6-phosphate (R02739, EC 5.1.3.15, 5.3.1.9). Catalysed by glucose-6-phosphate 1-epimerase: Pmen_0088; glucose-6-phosphate isomerase: Pmen_3594.

KDO2-lipid A biosynthesis, Raetz pathway, LpxL-LpxM type (module M00060, partly present)
1. UDP-N-acetyl-alpha-D-glucosamine <=> UDP-3-O-(3-hydroxytetradecanoyl)-N-acetylglucosamine. (3R)-3-Hydroxytetradecanoyl-[acyl-carrier protein] + UDP-N-acetyl-alpha-D-glucosamine <=> Acyl-carrier protein + UDP-3-O-(3-hydroxytetradecanoyl)-N-acetylglucosamine (R04567, EC 2.3.1.129). Catalysed by UDP-N-acetylglucosamine acyltransferase: Pmen_3041.
2. UDP-3-O-(3-hydroxytetradecanoyl)-N-acetylglucosamine <=> UDP-3-O-(3-hydroxytetradecanoyl)-D-glucosamine. UDP-3-O-(3-hydroxytetradecanoyl)-N-acetylglucosamine + H2O <=> UDP-3-O-(3-hydroxytetradecanoyl)-D-glucosamine + Acetate (R04587, EC 3.5.1.108). Catalysed by UDP-3-O-[3-hydroxymyristoyl] N-acetylglucosamine deacetylase: Pmen_0928.
